Path2Models BMID000000142647: Taurine and hypotaurine metabolism
Organism: Synechocystis sp. PCC 6803 substr. PCC-P
7 reactions and 12 genes.
The model assigns no subsystems; reactions are grouped by the KEGG pathway of their KEGG reaction, so a group may be only a fragment of its pathway. Arrows are two-way because the pipeline did not curate directions.

reaction | equation | compartment | EC | gene rule | PMID
L-Alanine:NAD+ oxidoreductase (deaminating) | H2O + L-alanine zwitterion + NAD(+) <=> H(+) + NADH(2-) + NH4(+) + pyruvate | intracellular | 1.4.1.1 | SYNPCCP_0214 or MetaCyc_GJOT_215_MONOMER | -
L-glutamate:NAD+ oxidoreductase (deaminating) | H2O + NAD(+) + L-glutamate <=> H(+) + NADH(2-) + NH4(+) + 2-oxoglutarate | intracellular | 1.4.1.2, 1.4.1.3, 1.4.1.4 | SYNPCCP_2791 or SYNPCCP_0201 or SYNPCCP_2295 or MetaCyc_GJOT_2839_MONOMER | -
acetyl-CoA:phosphate acetyltransferase | CoA + acetyl phosphate(2-) <=> acetyl-CoA(4-) + phosphate | intracellular | 2.3.1.8 | SYNPCCP_1130 or MetaCyc_GJOT_1145_MONOMER | -
3-Sulfo-L-alanine carboxy-lyase (taurine-forming) | H(+) + L-cysteate(1-) <=> CO(2) + taurine | intracellular | 4.1.1.-, 4.1.1.15, 4.1.1.29 | SYNPCCP_0488 | -
3-Sulfino-L-alanine carboxy-lyase | H(+) + 3-sulfino-L-alanine <=> CO(2) + hypotaurine zwitterion | intracellular | 4.1.1.15, 4.1.1.29 | SYNPCCP_0488 | -
(5-L-glutamyl)-peptide:taurine 5-glutamyltransferase | taurine + (5-L-Glutamyl)-peptide <=> a peptide + 5-Glutamyl-taurine | intracellular | 2.3.2.2 | SYNPCCP_1694 | -
ATP:acetate phosphotransferase | acetyl phosphate(2-) + ADP <=> acetate + ATP | intracellular | 2.7.2.1, 2.7.2.15 | SYNPCCP_0613 or MetaCyc_GJOT_621_MONOMER | -

Genes: SYNPCCP_0214, MetaCyc_GJOT_215_MONOMER, SYNPCCP_1130, MetaCyc_GJOT_1145_MONOMER, SYNPCCP_0488, SYNPCCP_1694, SYNPCCP_0613, MetaCyc_GJOT_621_MONOMER, SYNPCCP_2791, SYNPCCP_0201, SYNPCCP_2295, MetaCyc_GJOT_2839_MONOMER